De Novo Triacylglycerol Biosynthesis TG(14:1(9Z)/16:0/20:3(8Z,11Z,14Z)) (SMP0064405, PW065415)

Organism: Mus musculus
Category: Metabolic

Description
A triglyceride (TG, triacylglycerol, TAG, or triacylglyceride) is an ester derived from glycerol and three fatty acids. Triglycerides are the main constituents of body fat in humans and other animals, as well as vegetable fat. They are also present in the blood to enable the bidirectional transference of adipose fat and blood glucose from the liver, and are a major component of human skin oils (Wikipedia). De novo biosynthesis of triglycerides is also known as the phosphatidic acid pathway, and it is mainly associated with the liver and adipose tissue. All membrane-localized enzymes are coloured dark green in the image. First, dihydroxyacetone phosphate (or glycerone phosphate) from glycolysis is used by the cytosolic enzyme glycerol-3-phosphate dehydrogenase [NAD(+)] to synthesize sn-glycerol 3-phosphate. Second, the mitochondrial outer membrane enzyme glycerol-3-phosphate acyltransferase esterifies an acyl-group to the sn-1 position of sn-glycerol 3-phosphate to form 1-acyl-sn-glycerol 3-phosphate (lysophosphatidic acid or LPA). The next three steps are localized to the endoplasmic reticulum membrane. The enzyme 1-acyl-sn-glycerol-3-phosphate acyltransferase converts LPA into phosphatidic acid (1,2-diacyl-sn-glycerol 3-phosphate) by esterifying an acyl-group to the sn-2 position of the glycerol backbone. Next, magnesium-dependent phosphatidate phosphatase catalyzes the conversion of phosphatidic acid into diacylglycerol. Last, the enzyme diacylglycerol O-acyltransferase synthesizes triacylglycerol from diacylglycerol and a fatty acyl-CoA.

Reactions and transport
1. NADH + Dihydroxyacetone phosphate + Hydrogen Ion => NAD + Glycerol 3-phosphate; catalysed by Glycerol-3-phosphate dehydrogenase [NAD(+)], cytoplasmic (Gpd1)
2. Myristoleoyl-CoA + Glycerol 3-phosphate => Coenzyme A + LPA(14:1(9Z)/0:0); catalysed by Glycerol-3-phosphate acyltransferase 1, mitochondrial (Gpam)
3. Transport: LPA(14:1(9Z)/0:0) [Mitochondrial Outer Membrane] => LPA(14:1(9Z)/0:0) [Endoplasmic Reticulum Membrane]
4. Palmityl-CoA + LPA(14:1(9Z)/0:0) => Coenzyme A + PA(14:1(9Z)/16:0); catalysed by 1-acyl-sn-glycerol-3-phosphate acyltransferase beta (Agpat2)
5. Water + PA(14:1(9Z)/16:0) => Phosphate + DG(14:1(9Z)/16:0/0:0); catalysed by Phosphatidate phosphatase LPIN1 (Lpin1)
6. Dihomo-gamma-Linolenoyl-CoA + DG(14:1(9Z)/16:0/0:0) => Coenzyme A + TG(14:1(9Z)/16:0/20:3(8Z,11Z,14Z)); catalysed by Diacylglycerol O-acyltransferase 1 (Dgat1)

Linked pathways
Glycolysis via Dihydroxyacetone phosphate

Proteins
Diacylglycerol O-acyltransferase 1 (Dgat1, Q9Z2A7); Glycerol-3-phosphate acyltransferase 1, mitochondrial (Gpam, Q61586); Phosphatidate phosphatase LPIN1 (Lpin1, Q91ZP3); 1-acyl-sn-glycerol-3-phosphate acyltransferase beta (Agpat2, Q8K3K7); Glycerol-3-phosphate dehydrogenase [NAD(+)], cytoplasmic (Gpd1, P13707)

Metabolites
Coenzyme A; DG(14:1(9Z)/16:0/0:0); Dihomo-gamma-Linolenoyl-CoA; Dihydroxyacetone phosphate; Glycerol 3-phosphate; Hydrogen Ion; LPA(14:1(9Z)/0:0); Myristoleoyl-CoA; NAD; NADH; PA(14:1(9Z)/16:0); Palmityl-CoA; Phosphate; TG(14:1(9Z)/16:0/20:3(8Z,11Z,14Z)); Water